Glycolysis / Gluconeogenesis - Clostridium botulinum BKT015925
KEGG pathway cbn00010
Organism: Clostridium botulinum BKT015925 (Prokaryotes > Bacteria > Clostridia > Clostridium)
Genes are placed on KEGG's reference pathway by orthology. The organism may not use every step.
Class: Metabolism > Carbohydrate metabolism

Glycolysis is the process of converting glucose into pyruvate and generating small amounts of ATP (energy) and NADH (reducing power). It is a central pathway that produces important precursor metabolites: six-carbon compounds of glucose-6P and fructose-6P and three-carbon compounds of glycerone-P, glyceraldehyde-3P, glycerate-3P, phosphoenolpyruvate, and pyruvate. Acetyl-CoA, another important precursor metabolite, is produced by oxidative decarboxylation of pyruvate. When the enzyme genes of this pathway are examined in completely sequenced genomes, the reaction steps of three-carbon compounds from glycerone-P to pyruvate form a conserved core module, which is found in almost all organisms and which sometimes contains operon structures in bacterial genomes. Gluconeogenesis is a synthesis pathway of glucose from noncarbohydrate precursors. It is essentially a reversal of glycolysis with minor variations of alternative paths.

Glycolysis (Embden-Meyerhof pathway), glucose => pyruvate (module M00001, complete in this genome):
(1) alpha-D-Glucose => alpha-D-Glucose 6-phosphate. ATP + alpha-D-Glucose <=> ADP + alpha-D-Glucose 6-phosphate (R01786, EC 2.7.1.2). Catalysed by glucokinase: CbC4_1285.
(2) alpha-D-Glucose 6-phosphate <=> D-Fructose 6-phosphate (R13199, EC 5.3.1.9). Catalysed by glucose-6-phosphate isomerase: pgi (CbC4_2195).
(3) D-Fructose 6-phosphate => D-Fructose 1,6-bisphosphate. ATP + D-Fructose 6-phosphate <=> ADP + D-Fructose 1,6-bisphosphate (R00756, EC 2.7.1.11). Catalysed by 6-phosphofructokinase 1: CbC4_0446.
(4) D-Fructose 1,6-bisphosphate <=> Glycerone phosphate + D-Glyceraldehyde 3-phosphate (R01068, EC 4.1.2.13). Catalysed by fructose-bisphosphate aldolase, class II: CbC4_0542, CbC4_1952.
(5) Glycerone phosphate <=> D-Glyceraldehyde 3-phosphate. D-Glyceraldehyde 3-phosphate <=> Glycerone phosphate (R01015, EC 5.3.1.1). Catalysed by triosephosphate isomerase (TIM): tpiA (CbC4_0573).
(6) D-Glyceraldehyde 3-phosphate <=> 3-Phospho-D-glyceroyl phosphate. D-Glyceraldehyde 3-phosphate + Orthophosphate + NAD+ <=> 3-Phospho-D-glyceroyl phosphate + NADH + H+ (R01061, EC 1.2.1.12). Catalysed by glyceraldehyde 3-phosphate dehydrogenase (phosphorylating): CbC4_0566.
(7) 3-Phospho-D-glyceroyl phosphate <=> 3-Phospho-D-glycerate. ATP + 3-Phospho-D-glycerate <=> ADP + 3-Phospho-D-glyceroyl phosphate (R01512, EC 2.7.2.3). Catalysed by phosphoglycerate kinase: pgk (CbC4_0572).
(8) 3-Phospho-D-glycerate <=> 2-Phospho-D-glycerate. 2-Phospho-D-glycerate <=> 3-Phospho-D-glycerate (R01518, EC 5.4.2.12). Catalysed by 2,3-bisphosphoglycerate-independent phosphoglycerate mutase: gpmI (CbC4_0574).
(9) 2-Phospho-D-glycerate <=> Phosphoenolpyruvate. 2-Phospho-D-glycerate <=> Phosphoenolpyruvate + H2O (R00658, EC 4.2.1.11). Catalysed by enolase 1/2/3: eno (CbC4_0575).
(10) Phosphoenolpyruvate => Pyruvate. ATP + Pyruvate <=> ADP + Phosphoenolpyruvate (R00200, EC 2.7.1.40). Catalysed by pyruvate kinase: CbC4_0447.

Further reactions:
  D-Fructose 1,6-bisphosphate => D-Fructose 6-phosphate. D-Fructose 1,6-bisphosphate + H2O <=> D-Fructose 6-phosphate + Orthophosphate (R00762, EC 3.1.3.11). Catalysed by fructose-1,6-bisphosphatase II: glpX (CbC4_0838); fructose-1,6-bisphosphatase III: CbC4_0689.
  Pyruvate <=> Acetyl-CoA. 2 Reduced ferredoxin + Acetyl-CoA + CO2 + 2 H+ <=> 2 Oxidized ferredoxin + Pyruvate + CoA (R01196, EC 1.2.7.1). Catalysed by pyruvate-ferredoxin/flavodoxin oxidoreductase: nifJ (CbC4_1075).
  beta-D-Glucose => beta-D-Glucose 6-phosphate. ATP + beta-D-Glucose <=> ADP + beta-D-Glucose 6-phosphate (R01600, EC 2.7.1.2). Catalysed by glucokinase: CbC4_1285.
  alpha-D-Glucose 6-phosphate <=> beta-D-Glucose 6-phosphate (R02739, EC 5.3.1.9). Catalysed by glucose-6-phosphate isomerase: pgi.
  alpha-D-Glucose 6-phosphate <=> beta-D-Fructose 6-phosphate (R02740, EC 5.3.1.9). Catalysed by glucose-6-phosphate isomerase: pgi.
  (S)-Lactate <=> Pyruvate. (S)-Lactate + NAD+ <=> Pyruvate + NADH + H+ (R00703, EC 1.1.1.27). Catalysed by L-lactate dehydrogenase: ldh (CbC4_0597), CbC4_1986.
  D-Glucose 1-phosphate <=> alpha-D-Glucose 6-phosphate (R00959, EC 5.4.2.2). Catalysed by phosphoglucomutase: CbC4_0355, CbC4_0988.
  D-Glucose => alpha-D-Glucose 6-phosphate. Protein N(pi)-phospho-L-histidine + D-Glucose <=> Protein histidine + alpha-D-Glucose 6-phosphate (R02738, EC 2.7.1.199). Catalysed by glucose PTS system EIICBA or EIICB component: CbC4_1080, CbC4_2096.

Modules complete in this genome:
  Glycolysis, core module involving three-carbon compounds (M00002)
  Glycolysis (Embden-Meyerhof pathway), glucose => pyruvate (M00001)
  Pyruvate oxidation, pyruvate => acetyl-CoA (M00307)
